Aminoacyl-tRNA biosynthesis in an organism or community that the file does not name
Subsystem of AH_model (Danielmoraisg/Master-degree), a genome-scale metabolic model of an organism or community that the file does not name. It holds 16 reactions and 30 genes.

1. R03664 C3 (ATP+L-Tryptophan+tRNA(Trp)=>AMP+Diphosphate+L-Tryptophanyl-tRNA(Trp)+H+) (aabeg), EC 6.1.1.2
   C00078_L-Tryptophan + C01652_tRNA(Trp) + C00002_ATP -> C00013_Diphosphate + C00020_AMP + C03512_L-Tryptophanyl-tRNA(Trp) + C00080_H+  (cytoplasmic)
   Genes: MSW1_KLULA_KLLA0E21825g or WRS1_KLULA_KLLA0B07733g

2. R03663 C3 (ATP+L-Threonine+tRNA(Thr)=>AMP+Diphosphate+L-Threonyl-tRNA(Thr)+H+) (aabfb), EC 6.1.1.3
   C00188_L-Threonine + C00002_ATP + C01651_tRNA(Thr) -> C00013_Diphosphate + C00020_AMP + C02992_L-Threonyl-tRNA(Thr) + C00080_H+  (cytoplasmic)
   Genes: MST1_KLULA_KLLA0D02772g or THS1_KLULA_KLLA0F05918g

3. R03658 C3 (ATP+L-Lysine+tRNA(Lys)=>AMP+Diphosphate+L-Lysyl-tRNA) (aacbb), EC 6.1.1.6
   C00002_ATP + C01646_tRNA(Lys) + C00047_L-Lysine -> C00013_Diphosphate + C01931_L-Lysyl-tRNA + C00020_AMP  (cytoplasmic)
   Genes: KRS1_KLULA_KLLA0F18392g or MSK1_KLULA_KLLA0F04796g

4. R03657 C3 (ATP+L-Leucine+tRNA(Leu)=>AMP+Diphosphate+L-Leucyl-tRNA+H+) (aacfc), EC 6.1.1.4
   C00002_ATP + C01645_tRNA(Leu) + C00123_L-Leucine -> C02047_L-Leucyl-tRNA + C00013_Diphosphate + C00020_AMP + C00080_H+  (cytoplasmic)
   Genes: CDC60_KLULA_KLLA0D06105g or NAM2_KLULA_KLLA0E05325g

5. R03656 C3 (ATP+L-Isoleucine+tRNA(Ile)=>AMP+Diphosphate+L-Isoleucyl-tRNA(Ile)+H+) (aacfe), EC 6.1.1.5
   C01644_tRNA(Ile) + C00002_ATP + C00407_L-Isoleucine -> C00013_Diphosphate + C00020_AMP + C03127_L-Isoleucyl-tRNA(Ile) + C00080_H+  (cytoplasmic)
   Genes: ILS1_KLULA_KLLA0E20549g or ISM1_KLULA_KLLA0D11858g

6. R03038 C3 (ATP+L-Alanine+tRNA(Ala)=>AMP+Diphosphate+L-Alanyl-tRNA+H+) (aacfg), EC 6.1.1.7
   C00041_L-Alanine + C00002_ATP + C01635_tRNA(Ala) -> C00013_Diphosphate + C00020_AMP + C00886_L-Alanyl-tRNA + C00080_H+  (cytoplasmic)
   Genes: ALA1_KLULA_KLLA0F02431g

7. R02918 C3 (ATP+L-Tyrosine+tRNA(Tyr)=>AMP+Diphosphate+L-Tyrosyl-tRNA(Tyr)+H+) (aaddi), EC 6.1.1.1
   C00787_tRNA(Tyr) + C00002_ATP + C00082_L-Tyrosine -> C00013_Diphosphate + C00020_AMP + C02839_L-Tyrosyl-tRNA(Tyr) + C00080_H+  (cytoplasmic)
   Genes: MSY1_KLULA_KLLA0E24267g or TYS1_KLULA_KLLA0F15389g

8. R03660 C3 (ATP+L-Phenylalanine+tRNA(Phe)=>AMP+Diphosphate+L-Phenylalanyl-tRNA(Phe)+H+) (aafii), EC 6.1.1.20
   C00002_ATP + C00079_L-Phenylalanine + C01648_tRNA(Phe) -> C03511_L-Phenylalanyl-tRNA(Phe) + C00013_Diphosphate + C00020_AMP + C00080_H+  (cytoplasmic)
   Genes: FRS1_KLULA_KLLA0D05137g or FRS2_KLULA_KLLA0F25234g or MSF1_KLULA_KLLA0B12177g

9. R03648 C3 (ATP+L-Asparagine+tRNA(Asn)=>AMP+Diphosphate+L-Asparaginyl-tRNA(Asn)+H+) (aafjc), EC 6.1.1.22
   C00152_L-Asparagine + C00002_ATP + C01637_tRNA(Asn) -> C03402_L-Asparaginyl-tRNA(Asn) + C00013_Diphosphate + C00020_AMP + C00080_H+  (cytoplasmic)
   Genes: DED81_KLULA_KLLA0A08426g or SLM5_KLULA_KLLA0A11484g

10. R03654 C3 (ATP+Glycine+tRNA(Gly)=>AMP+Diphosphate+Glycyl-tRNA(Gly)+H+) (aagcb), EC 6.1.1.14
   C01642_tRNA(Gly) + C00002_ATP + C00037_Glycine -> C02412_Glycyl-tRNA(Gly) + C00013_Diphosphate + C00020_AMP + C00080_H+  (cytoplasmic)
   Genes: GRS1_KLULA_KLLA0B08932g

11. R03652 C3 (ATP+L-Glutamine+tRNA(Gln)=>AMP+Diphosphate+Glutaminyl-tRNA+H+) (aagda), EC 6.1.1.18
   C01640_tRNA(Gln) + C00002_ATP + C00064_L-Glutamine -> C00013_Diphosphate + C00020_AMP + C02282_Glutaminyl-tRNA + C00080_H+  (cytoplasmic)
   Genes: GLN4_KLULA_KLLA0F20449g

12. R05577 C3 (tRNA(Asp)+L-Aspartate+ATP=>L-Aspartyl-tRNA(Asp)+Diphosphate+AMP) (aagja), EC 6.1.1.12, 6.1.1.23
   C00002_ATP + C01638_tRNA(Asp) + C00049_L-Aspartate -> C02984_L-Aspartyl-tRNA(Asp) + C00013_Diphosphate + C00020_AMP  (cytoplasmic)
   Genes: DPS1_KLULA_KLLA0D03839g or MSD1_KLULA_KLLA0E24465g

13. R03662 C3 (ATP+L-Serine+tRNA(Ser)=>AMP+Diphosphate+L-Seryl-tRNA(Ser)+H+) (aagjc), EC 6.1.1.11
   C00002_ATP + C01650_tRNA(Ser) + C00065_L-Serine -> C02553_L-Seryl-tRNA(Ser) + C00013_Diphosphate + C00020_AMP + C00080_H+  (cytoplasmic)
   Genes: DIA4_KLULA_KLLA0E03433g or SES1_KLULA_KLLA0A10593g

14. R03659 C3 (ATP+L-Methionine+tRNA(Met)=>AMP+Diphosphate+L-Methionyl-tRNA+H+) (aagjd), EC 6.1.1.10
   C00002_ATP + C00073_L-Methionine + C01647_tRNA(Met) -> C00013_Diphosphate + C00020_AMP + C02430_L-Methionyl-tRNA + C00080_H+  (cytoplasmic)
   Genes: MES1_KLULA_KLLA0A09647g or MSM1_KLULA_KLLA0F14971g

15. R03661 C3 (ATP+L-Proline+tRNA(Pro)=>AMP+Diphosphate+L-Prolyl-tRNA(Pro)+H+) (aagjf), EC 6.1.1.15
   C00002_ATP + C01649_tRNA(Pro) + C00148_L-Proline -> C00013_Diphosphate + C00020_AMP + C02702_L-Prolyl-tRNA(Pro) + C00080_H+  (cytoplasmic)
   Genes: AIM10_KLULA_KLLA0E19801g or YHR020W_KLULA_KLLA0A08448g

16. R03905 C3 (L-Glutamyl-tRNA(Gln)+L-Glutamine+ATP+H2O=>Glutaminyl-tRNA+L-Glutamate+Orthophosphate+ADP) (abbig), EC 6.3.5.7
   C00001 + C00064_L-Glutamine + C06112_L-Glutamyl-tRNA(Gln) + C00002_ATP -> C00009_Orthophosphate + C02282_Glutaminyl-tRNA + C00008_ADP + C00025_L-Glutamate  (cytoplasmic)
   Genes: HERP2_KLULA_KLLA0A09845g or PET112_KLULA_KLLA0E20659g

Genes: MSW1_KLULA_KLLA0E21825g, WRS1_KLULA_KLLA0B07733g, MST1_KLULA_KLLA0D02772g, THS1_KLULA_KLLA0F05918g, KRS1_KLULA_KLLA0F18392g, MSK1_KLULA_KLLA0F04796g, CDC60_KLULA_KLLA0D06105g, NAM2_KLULA_KLLA0E05325g, ILS1_KLULA_KLLA0E20549g, ISM1_KLULA_KLLA0D11858g, ALA1_KLULA_KLLA0F02431g, MSY1_KLULA_KLLA0E24267g, TYS1_KLULA_KLLA0F15389g, FRS1_KLULA_KLLA0D05137g, FRS2_KLULA_KLLA0F25234g, MSF1_KLULA_KLLA0B12177g, DED81_KLULA_KLLA0A08426g, SLM5_KLULA_KLLA0A11484g, GRS1_KLULA_KLLA0B08932g, GLN4_KLULA_KLLA0F20449g, DPS1_KLULA_KLLA0D03839g, MSD1_KLULA_KLLA0E24465g, DIA4_KLULA_KLLA0E03433g, SES1_KLULA_KLLA0A10593g, MES1_KLULA_KLLA0A09647g, MSM1_KLULA_KLLA0F14971g, AIM10_KLULA_KLLA0E19801g, YHR020W_KLULA_KLLA0A08448g, HERP2_KLULA_KLLA0A09845g, PET112_KLULA_KLLA0E20659g